Ubiquinone and other terpenoid-quinone biosynthesis in an organism or community that the file does not name
Subsystem of bin22.mdl (vicru93/Community-scale-metabolic-modelling-in-AD), a genome-scale metabolic model of an organism or community that the file does not name. It holds 12 reactions and 10 genes.
The model file names no subsystems; reactions are grouped by the subsystem or pathway that their identifiers have in BiGG, VMH, KEGG or MetaCyc, so a group may be only a fragment of its pathway.

1. L-Tyrosine:2-oxoglutarate aminotransferase (rxn00527_c0), EC 2.6.1.5, 2.6.1.9, 2.6.1.57, 2.6.1.1
   2-Oxoglutarate + L-Tyrosine ⇌ L-Glutamate + p-hydroxyphenylpyruvate  (cytosol)
   Genes: (bin22.fa_assembly.RAST.CDS.1580_mRNA and bin22.fa_assembly.RAST.CDS.231 and bin22.fa_assembly.RAST.CDS.1308 and bin22.fa_assembly.RAST.CDS.1416 and bin22.fa_assembly.RAST.CDS.1308_mRNA and bin22.fa_assembly.RAST.CDS.1580 and bin22.fa_assembly.RAST.CDS.1416_mRNA and bin22.fa_assembly.RAST.CDS.231_mRNA) or (bin22.fa_assembly.RAST.CDS.1300_mRNA and bin22.fa_assembly.RAST.CDS.1300)
   Rhea 15096; KEGG R00734; MetaNetX MNXR105000

2. rxn03397_c0, EC 2.1.1.201
   2-Octaprenyl-6-methoxy-1,4-benzoquinone + S-Adenosyl-L-methionine → 2-Octaprenyl-3-methyl-6-methoxy-1,4-benzoquinone + S-Adenosyl-homocysteine + H+  (cytosol)
   Rhea 27775, 44755; KEGG R04990; MetaNetX MNXR105158

3. 2-Octaprenyl-3-methyl-6-methoxy-1,4-benzoquinone ,NADPH2:oxygen oxidoreductase (rxn04139_c0), EC 1.14.13.-
   NADPH + O2 + H+ + 2-Octaprenyl-3-methyl-6-methoxy-1,4-benzoquinone → H2O + NADP + 2-Octaprenyl-3-methyl-5-hydroxy-6-methoxy-1,4-benzoquinone  (cytosol)
   KEGG R06146; MetaNetX MNXR110037

4. 3-demethylubiquinone-9 3-o-methyltransferase (rxn11946_c0), EC 2.1.1.64
   2-Octaprenyl-3-methyl-5-hydroxy-6-methoxy-1,4-benzoquinone + S-Adenosyl-L-methionine → S-Adenosyl-homocysteine + H+ + Ubiquinone-8  (cytosol)
   Rhea 28680; KEGG R05614; MetaNetX MNXR109714

5. all-trans-octaprenyl-diphosphate:4-hydroxybenzoate 3-octaprenyltransferase (rxn03893_c0), EC 2.5.1.-, 2.5.1.39
   4-Hydroxybenzoate + Farnesylfarnesylgeraniol → 3-Octaprenyl-4-hydroxybenzoate + PPi + H+  (cytosol)
   Rhea 27783, 27785; KEGG R05615; MetaNetX MNXR100566

6. 3-octaprenyl-4-hydroxybenzoate carboxy-lyase (rxn03393_c0), EC 4.1.1.-
   H+ + 3-Octaprenyl-4-hydroxybenzoate → CO2 + 2-Octaprenylphenol  (cytosol)
   Rhea 27781, 27779; KEGG R04986; MetaNetX MNXR102201

7. Chorismate hydroxymutase (rxn01258_c0), EC 5.4.99.6, 5.4.4.2
   Chorismate → Isochorismate  (cytosol)
   Rhea 18988; KEGG R01717; MetaNetX MNXR100784

8. 2-succinyl-5-enolpyruvyl-6-hydroxy-3-cyclohexene-1-carboxylate synthase (rxn11702_c0), EC 2.2.1.9
   Isochorismate + 2-Oxoglutarate + H+ → CO2 + 2-Succinyl-5-enolpyruvyl-6-hydroxy-3-cyclohexene-1-carboxylate  (cytosol)
   Rhea 25594, 25596; KEGG R08165; MetaNetX MNXR115179, MNXR104329

9. 2-succinyl-6-hydroxy-2,4-cyclohexadiene-1-carboxylate synthase (rxn11703_c0), EC 4.2.99.20
   2-Succinyl-5-enolpyruvyl-6-hydroxy-3-cyclohexene-1-carboxylate → SHCHC + Pyruvate  (cytosol)
   Rhea 25600, 25598; KEGG R08166; MetaNetX MNXR122756, MNXR111742

10. (1R,6R)-6-hydroxy-2-succinylcyclohexa-2,4-diene-1-carboxylate hydrolyase (2-succinylbenzoate-forming) (rxn02832_c0), EC 4.2.1.113
   SHCHC → H2O + Succinylbenzoate  (cytosol)
   Rhea 10197, 10199; KEGG R04031; MetaNetX MNXR108605

11. O-Succinylbenzoate:CoA ligase (AMP-forming) (rxn02831_c0), EC 6.2.1.26
   Succinylbenzoate + ATP + CoA → PPi + AMP + H+ + Succinylbenzoyl-CoA  (cytosol)
   Rhea 17010, 17012; KEGG R04030; MetaNetX MNXR104612, MNXR142014

12. S-adenosyl-L-methionine:3-(all-trans-octaprenyl)benzene-1,2-diol 2-O-methyltransferase (rxn03395_c0), EC 2.1.1.222
   S-Adenosyl-L-methionine + 2-Octaprenyl-6-hydroxyphenol → S-Adenosyl-homocysteine + H+ + 2-Octaprenyl-6-methoxyphenol  (cytosol)
   Rhea 27771, 27773; KEGG R04988; MetaNetX MNXR102170